model_modified (SysBioChalmers/EnzymeConstrained_humanModels): Biotin metabolism
Organism: Homo sapiens
14 reactions and 4 genes.

1. HMR_7662, EC 3.5.1.12
   biocytin + H2O => biotin + lysine  (nucleus)
   Genes: BTD

2. HMR_7663, EC 3.5.1.12
   biocytin + H2O => biotin + lysine  (extracellular)
   Genes: BTD

3. HMR_7661, EC 3.5.1.12
   biocytin + H2O => biotin + lysine  (cytosol)
   Genes: BTD

4. HMR_7668, EC 6.3.4.9, 6.3.4.10, 6.3.4.11, 6.3.4.15
   ATP + biotin + H+ => biotinyl-5-AMP + PPi  (cytosol)
   Genes: HLCS

5. HMR_7670, EC 6.3.4.9, 6.3.4.10, 6.3.4.11, 6.3.4.15
   apoC-lys + biotinyl-5-AMP => AMP + apoC-lys_btn + H+  (cytosol)
   Genes: HLCS

6. HMR_7671, EC 3.4.-.-
   apoC-lys_btn + H2O => m00185c + biocytin  (cytosol)

7. HMR_7669
   m00185c + lysine => apoC-lys + H+ + H2O  (cytosol)

8. HMR_7672, EC 6.3.4.14
   apoC-lys_btn + ATP + HCO3- => ADP + carboxybiotin-carboxyl-carrier + Pi  (cytosol)
   Genes: ACACB or ACACA

9. HMR_7673, EC 6.4.1.2
   acetyl-CoA + carboxybiotin-carboxyl-carrier + H+ => apoC-lys_btn + malonyl-CoA  (cytosol)
   Genes: ACACB or ACACA

10. Apocarboxylase Formation, Mitochondrial
   lysine + m00185m => H+ + H2O + apoC-lys  (mitochondria)

11. Holocarboxylase Synthestase (Biotin Protein Ligase), Mitochondrial, EC 3.5.1.12
   apoC-lys + biotinyl-5-AMP => AMP + H+ + apoC-lys_btn  (mitochondria)
   Genes: HLCS

12. Proteolysis of ApoC-Lys-Biotin, Mitochondrial
   H2O + apoC-lys_btn => m00185m + biocytin  (mitochondria)

13. Biotinidase (Biotin), Mitochondrial, EC 3.5.1.12
   H2O + biocytin => lysine + biotin  (mitochondria)
   Genes: BTD
   Evidence: PMID 12459313, 15059618

14. Biotin-[Acetyl Coenzyme A-Carboxylase] Ligase, Mitochondrial, EC 6.3.4.15
   ATP + H+ + biotin => PPi + biotinyl-5-AMP  (mitochondria)
   Genes: HLCS
   Evidence: PMID 12459313, 7842009

Genes: BTD, HLCS, ACACB, ACACA